Citric Acid Cycle in Escherichia coli str. K-12 substr. MG1655
Subsystem of asn_ana (SBRG/MetPath), a genome-scale metabolic model of Escherichia coli str. K-12 substr. MG1655. It holds 14 reactions and 22 genes.

1. Fumarate reductase (FRD3), EC 1.3.99.1
   2-Demethylmenaquinol 8 + Fumarate => 2-Demethylmenaquinone 8 + Succinate  (cytosol)
   Genes: frdD [b4151] and frdC [b4152] and frdB [b4153] and frdA [b4154]

2. Succinyl-CoA synthetase (ADP-forming) (SUCOAS), EC 6.2.1.5
   ATP + CoA + Succinate <=> ADP + Phosphate + Succinyl-CoA  (cytosol)
   Genes: sucC [b0728] and sucD [b0729]

3. Fumarase (FUM), EC 4.2.1.2
   Fumarate + H2O <=> L-Malate  (cytosol)
   Genes: fumA [b1612] or fumB [b4122] or fumC [b1611]

4. Malate dehydrogenase (MDH), EC 1.1.1.299, 1.1.1.37
   L-Malate + NAD+ <=> H+ + NADH + Oxaloacetate  (cytosol)
   Genes: mdh [b3236]

5. Citrate synthase (CS), EC 2.3.3.1, 2.3.3.16, 2.3.3.3
   Acetyl-CoA + H2O + Oxaloacetate => Citrate + CoA + H+  (cytosol)
   Genes: gltA [b0720]

6. Aconitase (half-reaction A, Citrate hydro-lyase) (ACONTa), EC 4.2.1.3
   Citrate <=> Cis-Aconitate + H2O  (cytosol)
   Genes: acnB [b0118] or acnA [b1276]

7. Aconitase (half-reaction B, Isocitrate hydro-lyase) (ACONTb), EC 4.2.1.3
   Cis-Aconitate + H2O <=> Isocitrate  (cytosol)
   Genes: acnB [b0118] or acnA [b1276]

8. Isocitrate dehydrogenase (NADP) (ICDHyr), EC 1.1.1.42
   Isocitrate + NADP+ <=> 2-Oxoglutarate + CO2 + NADPH  (cytosol)
   Genes: icd [b1136]

9. 2-Oxogluterate dehydrogenase (AKGDH), EC 1.2.1.52, 1.2.4.2, 1.8.1.4
   2-Oxoglutarate + CoA + NAD+ => CO2 + NADH + Succinyl-CoA  (cytosol)
   Genes: lpd [b0116] and sucA [b0726] and sucB [b0727]

10. Citrate lyase (CITL), EC 4.1.3.6
   Citrate => Acetate + Oxaloacetate  (cytosol)
   Genes: (citF [b0615] and citE [b0616] and citD [b0617]) and citX [b0614]

11. Malate oxidase (MOX), EC 1.1.5.4
   L-Malate + O2 <=> Hydrogen peroxide + Oxaloacetate  (cytosol)

12. Malate dehydrogenase (ubiquinone 8 as acceptor) (MDH2)
   L-Malate + Ubiquinone-8 => Oxaloacetate + Ubiquinol-8  (cytosol)
   Genes: mqo [b2210]

13. Malate dehydrogenase (menaquinone 8 as acceptor) (MDH3)
   L-Malate + Menaquinone 8 => Menaquinol 8 + Oxaloacetate  (cytosol)
   Genes: mqo [b2210]

14. Fumarate reductase (FRD2)
   Fumarate + Menaquinol 8 => Menaquinone 8 + Succinate  (cytosol)
   Genes: frdD [b4151] and frdC [b4152] and frdB [b4153] and frdA [b4154]

Genes: acnB, acnA, lpd, sucA, sucB, citF, citE, citD, citX, gltA, frdD, frdC, frdB, frdA, fumA, fumB, fumC, icd, mdh, mqo, sucC, sucD